Lactobacillus backii strain L101 (Tjmoutinho/Lactobacillus): Streptomycin biosynthesis
Organism: Loigolactobacillus backii
7 reactions and 8 genes.
The model file names no subsystems; reactions are grouped by the subsystem or pathway that their identifiers have in BiGG, VMH, KEGG or MetaCyc, so a group may be only a fragment of its pathway.

1. dTTP:alpha-D-glucose-1-phosphate thymidylyltransferase (rxn01675_c), EC 2.7.7.24
   Glucose-1-phosphate + TTP <=> PPi + dTDPglucose  (cytosol)
   Genes: 375175__SBML_DOT&SBML_DOT__peg_._783

2. dTDPglucose 4,6-hydro-lyase (rxn01997_c), EC 4.2.1.46
   dTDPglucose => H2O + dTDP-4-oxo-6-deoxy-D-glucose  (cytosol)
   Genes: 375175__SBML_DOT&SBML_DOT__peg_._785

3. dTDP-4-dehydro-6-deoxy-D-glucose 3,5-epimerase (rxn02000_c), EC 5.1.3.13
   dTDP-4-oxo-6-deoxy-D-glucose <=> dTDP-4-oxo-L-rhamnose  (cytosol)
   Genes: 375175__SBML_DOT&SBML_DOT__peg_._784

4. dTDP-6-deoxy-L-mannose:NADP+ 4-oxidoreductase (rxn02003_c), EC 1.1.1.133
   NADP + dTDP-rhamnose <=> NADPH + H+ + dTDP-4-oxo-L-rhamnose  (cytosol)
   Genes: 375175__SBML_DOT&SBML_DOT__peg_._786 or 375175__SBML_DOT&SBML_DOT__peg_._786

5. 1D-myo-Inositol 3-phosphate phosphohydrolase (rxn00883_c), EC 3.1.3.25
   H2O + Inositol 3-phosphate => Phosphate + L-Inositol  (cytosol)
   Genes: 375175__SBML_DOT&SBML_DOT__peg_._1575

6. ATP:streptomycin 6-phosphotransferase (rxn01593_c), EC 2.7.1.72
   ATP + Streptomycin <=> ADP + Streptomycin 6-phosphate  (cytosol)
   Genes: 375175__SBML_DOT&SBML_DOT__peg_._1655 or 375175__SBML_DOT&SBML_DOT__peg_._2612

7. ATP:D-glucose 6-phosphotransferase (rxn00216_c), EC 2.7.1.1, 2.7.1.2
   ATP + D-Glucose <=> ADP + H+ + D-glucose-6-phosphate  (cytosol)
   Genes: 375175__SBML_DOT&SBML_DOT__peg_._878